L-lysine fermentation to acetate and butanoate in Bacteroides caecimuris
Subsystem of I48 (AGStecher/OMM12-Resource), a genome-scale metabolic model of Bacteroides caecimuris. It holds 3 reactions and 3 genes.

reaction | equation | compartment | EC | gene rule | PMID
acetyl-CoA:phosphate acetyltransferase | Phosphate + Acetyl-CoA <=> CoA + Acetylphosphate | cytosol | 2.3.1.8 | QQR18919_1 | -
ATP:acetate phosphotransferase | ATP + Acetate <=> ADP + Acetylphosphate | cytosol | 2.7.2.1 | QQR18918_1 | -
Butyryl-CoA dehydrogenase (Etf complex) | 2 NADH + 2 Oxidizedferredoxin + Crotonyl-CoA => 2 NAD + Butyryl-CoA + 2 Reducedferredoxin | cytosol | 1.3.1.109 | QQR16780_1 | -

Genes: QQR18919_1, QQR18918_1, QQR16780_1